Biosynthesis of secondary metabolites - Devosia rhizoryzae (part 1 of 2)
KEGG pathway drh01110
Organism: Devosia rhizoryzae (Prokaryotes > Bacteria > Alphaproteobacteria > Devosia)
Projected from a reference pathway through KEGG orthologs, so not all of it need apply to this organism.
Class: Pathway map

[Valine/isoleucine biosynthesis, pyruvate => valine / 2-oxobutanoate => isoleucine (module M00019, complete in this genome)]
1) Pyruvate <=> (S)-2-Acetolactate. (S)-2-Acetolactate + CO2 <=> 2 Pyruvate (R00226, EC 2.2.1.6). Catalysed by acetolactate synthase I/II/III large subunit: JI748_04170; acetolactate synthase I/III small subunit: ilvN (JI748_04175).
2) (S)-2-Acetolactate <=> 3-Hydroxy-3-methyl-2-oxobutanoic acid (R05071, EC 1.1.1.86). Catalysed by ketol-acid reductoisomerase: ilvC (JI748_04230).
3) 3-Hydroxy-3-methyl-2-oxobutanoic acid <=> (R)-2,3-Dihydroxy-3-methylbutanoate. (R)-2,3-Dihydroxy-3-methylbutanoate + NADP+ <=> 3-Hydroxy-3-methyl-2-oxobutanoic acid + NADPH + H+ (R04440, EC 1.1.1.86). Catalysed by ketol-acid reductoisomerase: ilvC.
  Alternative to steps 2-3: (S)-2-Acetolactate => (R)-2,3-Dihydroxy-3-methylbutanoate. (R)-2,3-Dihydroxy-3-methylbutanoate + NADP+ <=> (S)-2-Acetolactate + NADPH + H+ (R04439, EC 1.1.1.86). Catalysed by ketol-acid reductoisomerase: ilvC.
4) (R)-2,3-Dihydroxy-3-methylbutanoate <=> 3-Methyl-2-oxobutanoic acid. (R)-2,3-Dihydroxy-3-methylbutanoate <=> 3-Methyl-2-oxobutanoic acid + H2O (R04441, EC 4.2.1.9). Catalysed by dihydroxy-acid dehydratase: ilvD (JI748_17215).
5) 3-Methyl-2-oxobutanoic acid <=> L-Valine. L-Valine + 2-Oxoglutarate <=> 3-Methyl-2-oxobutanoic acid + L-Glutamate (R01214, EC 2.6.1.42). Catalysed by branched-chain amino acid aminotransferase: JI748_02420.
6) New starting compound: 2-Oxobutanoate <=> (S)-2-Aceto-2-hydroxybutanoate. Pyruvate + 2-Oxobutanoate <=> (S)-2-Aceto-2-hydroxybutanoate + CO2 (R08648, EC 2.2.1.6). Catalysed by acetolactate synthase I/II/III large subunit: JI748_04170; acetolactate synthase I/III small subunit: ilvN.
7) (S)-2-Aceto-2-hydroxybutanoate <=> (R)-3-Hydroxy-3-methyl-2-oxopentanoate (R05069, EC 1.1.1.86). Catalysed by ketol-acid reductoisomerase: ilvC.
8) (R)-3-Hydroxy-3-methyl-2-oxopentanoate <=> (R)-2,3-Dihydroxy-3-methylpentanoate. (R)-2,3-Dihydroxy-3-methylpentanoate + NADP+ <=> (R)-3-Hydroxy-3-methyl-2-oxopentanoate + NADPH + H+ (R05068, EC 1.1.1.86). Catalysed by ketol-acid reductoisomerase: ilvC.
9) (R)-2,3-Dihydroxy-3-methylpentanoate <=> (S)-3-Methyl-2-oxopentanoic acid. (R)-2,3-Dihydroxy-3-methylpentanoate <=> (S)-3-Methyl-2-oxopentanoic acid + H2O (R05070, EC 4.2.1.9). Catalysed by dihydroxy-acid dehydratase: ilvD.
10) (S)-3-Methyl-2-oxopentanoic acid <=> L-Isoleucine. L-Isoleucine + 2-Oxoglutarate <=> (S)-3-Methyl-2-oxopentanoic acid + L-Glutamate (R02199, EC 2.6.1.42). Catalysed by branched-chain amino acid aminotransferase: JI748_02420.

[Histidine biosynthesis, PRPP => histidine (module M00026, complete in this genome)]
1) 5-Phospho-alpha-D-ribose 1-diphosphate <=> 1-(5-Phospho-D-ribosyl)-ATP. 1-(5-Phospho-D-ribosyl)-ATP + Diphosphate <=> ATP + 5-Phospho-alpha-D-ribose 1-diphosphate (R01071, EC 2.4.2.17). Catalysed by ATP phosphoribosyltransferase: JI748_10630; ATP phosphoribosyltransferase regulatory subunit: JI748_10635.
2) 1-(5-Phospho-D-ribosyl)-ATP <=> Phosphoribosyl-AMP. 1-(5-Phospho-D-ribosyl)-ATP + H2O <=> Phosphoribosyl-AMP + Diphosphate (R04035, EC 3.6.1.31). Catalysed by phosphoribosyl-ATP pyrophosphohydrolase: JI748_15370.
3) Phosphoribosyl-AMP <=> 5-(5-Phospho-D-ribosylaminoformimino)-1-(5-phosphoribosyl)-imidazole-4-carboxamide. Phosphoribosyl-AMP + H2O <=> 5-(5-Phospho-D-ribosylaminoformimino)-1-(5-phosphoribosyl)-imidazole-4-carboxamide (R04037, EC 3.5.4.19). Catalysed by phosphoribosyl-AMP cyclohydrolase: hisI (JI748_05000).
4) 5-(5-Phospho-D-ribosylaminoformimino)-1-(5-phosphoribosyl)-imidazole-4-carboxamide <=> N-(5'-Phospho-D-1'-ribulosylformimino)-5-amino-1-(5''-phospho-D-ribosyl)-4-imidazolecarboxamide (R04640, EC 5.3.1.16). Catalysed by phosphoribosylformimino-5-aminoimidazole carboxamide ribotide isomerase: hisA (JI748_15385).
5) N-(5'-Phospho-D-1'-ribulosylformimino)-5-amino-1-(5''-phospho-D-ribosyl)-4-imidazolecarboxamide <=> D-erythro-1-(Imidazol-4-yl)glycerol 3-phosphate. N-(5'-Phospho-D-1'-ribulosylformimino)-5-amino-1-(5''-phospho-D-ribosyl)-4-imidazolecarboxamide + L-Glutamine <=> D-erythro-1-(Imidazol-4-yl)glycerol 3-phosphate + 1-(5'-Phosphoribosyl)-5-amino-4-imidazolecarboxamide + L-Glutamate (R04558, EC 4.3.2.10). Catalysed by imidazole glycerol-phosphate synthase subunit HisF: hisF (JI748_11500), hisF (JI748_15375); imidazole glycerol-phosphate synthase subunit HisH: hisH (JI748_11495), hisH (JI748_15390).
6) D-erythro-1-(Imidazol-4-yl)glycerol 3-phosphate <=> 3-(Imidazol-4-yl)-2-oxopropyl phosphate. D-erythro-1-(Imidazol-4-yl)glycerol 3-phosphate <=> 3-(Imidazol-4-yl)-2-oxopropyl phosphate + H2O (R03457, EC 4.2.1.19). Catalysed by imidazoleglycerol-phosphate dehydratase: hisB (JI748_15395).
7) 3-(Imidazol-4-yl)-2-oxopropyl phosphate <=> L-Histidinol phosphate. L-Histidinol phosphate + 2-Oxoglutarate <=> 3-(Imidazol-4-yl)-2-oxopropyl phosphate + L-Glutamate (R03243, EC 2.6.1.9). Catalysed by histidinol-phosphate aminotransferase: JI748_04270, JI748_16875.
8) L-Histidinol phosphate <=> L-Histidinol. L-Histidinol phosphate + H2O <=> L-Histidinol + Orthophosphate (R03013, EC 3.1.3.15). Catalysed by histidinol-phosphatase: JI748_00460.
9) L-Histidinol <=> L-Histidinal. L-Histidinol + NAD+ <=> L-Histidinal + NADH + H+ (R03012, EC 1.1.1.23). Catalysed by histidinol dehydrogenase: hisD (JI748_11925).
10) L-Histidinal <=> L-Histidine. L-Histidinal + H2O + NAD+ <=> L-Histidine + NADH + H+ (R01163, EC 1.1.1.23). Catalysed by histidinol dehydrogenase: hisD.

[Shikimate pathway, phosphoenolpyruvate + erythrose-4P => chorismate (module M00022, complete in this genome)]
1) Phosphoenolpyruvate + D-Erythrose 4-phosphate <=> 2-Dehydro-3-deoxy-D-arabino-heptonate 7-phosphate. Phosphoenolpyruvate + D-Erythrose 4-phosphate + H2O <=> 2-Dehydro-3-deoxy-D-arabino-heptonate 7-phosphate + Orthophosphate (R01826, EC 2.5.1.54). Catalysed by 3-deoxy-7-phosphoheptulonate synthase: JI748_02445, JI748_08775.
2) 2-Dehydro-3-deoxy-D-arabino-heptonate 7-phosphate <=> 3-Dehydroquinate. 2-Dehydro-3-deoxy-D-arabino-heptonate 7-phosphate <=> 3-Dehydroquinate + Orthophosphate (R03083, EC 4.2.3.4). Catalysed by 3-dehydroquinate synthase: JI748_17095.
3) 3-Dehydroquinate <=> 3-Dehydroshikimate. 3-Dehydroquinate <=> 3-Dehydroshikimate + H2O (R03084, EC 4.2.1.10). Catalysed by 3-dehydroquinate dehydratase II: JI748_03170, aroQ (JI748_05915).
4) 3-Dehydroshikimate <=> Shikimate. Shikimate + NADP+ <=> 3-Dehydroshikimate + NADPH + H+ (R02413, EC 1.1.1.25). Catalysed by shikimate dehydrogenase: JI748_15445.
5) Shikimate <=> Shikimate 3-phosphate. ATP + Shikimate <=> ADP + Shikimate 3-phosphate (R02412, EC 2.7.1.71). Catalysed by shikimate kinase: JI748_17090.
6) Shikimate 3-phosphate <=> 5-O-(1-Carboxyvinyl)-3-phosphoshikimate. Phosphoenolpyruvate + Shikimate 3-phosphate <=> Orthophosphate + 5-O-(1-Carboxyvinyl)-3-phosphoshikimate (R03460, EC 2.5.1.19). Catalysed by 3-phosphoshikimate 1-carboxyvinyltransferase: JI748_07275.
7) 5-O-(1-Carboxyvinyl)-3-phosphoshikimate <=> Chorismate. 5-O-(1-Carboxyvinyl)-3-phosphoshikimate <=> Chorismate + Orthophosphate (R01714, EC 4.2.3.5). Catalysed by chorismate synthase: aroC (JI748_09855).

[Tryptophan biosynthesis, chorismate => tryptophan (module M00023, complete in this genome)]
1) Chorismate <=> Anthranilate. Chorismate + Ammonia <=> Anthranilate + Pyruvate + H2O (R00985, EC 4.1.3.27). Catalysed by anthranilate synthase component I: trpE (JI748_06180); anthranilate synthase component II: JI748_06175. Alternatively: Chorismate + L-Glutamine <=> Anthranilate + Pyruvate + L-Glutamate (R00986, EC 4.1.3.27). Catalysed by anthranilate synthase component I: trpE; anthranilate synthase component II: JI748_06175.
2) Anthranilate <=> N-(5-Phospho-D-ribosyl)anthranilate. N-(5-Phospho-D-ribosyl)anthranilate + Diphosphate <=> Anthranilate + 5-Phospho-alpha-D-ribose 1-diphosphate (R01073, EC 2.4.2.18). Catalysed by anthranilate phosphoribosyltransferase: trpD (JI748_06170).
3) N-(5-Phospho-D-ribosyl)anthranilate <=> 1-(2-Carboxyphenylamino)-1-deoxy-D-ribulose 5-phosphate (R03509, EC 5.3.1.24). Catalysed by phosphoribosylanthranilate isomerase: JI748_14420.
4) 1-(2-Carboxyphenylamino)-1-deoxy-D-ribulose 5-phosphate <=> Indoleglycerol phosphate. 1-(2-Carboxyphenylamino)-1-deoxy-D-ribulose 5-phosphate <=> Indoleglycerol phosphate + CO2 + H2O (R03508, EC 4.1.1.48). Catalysed by indole-3-glycerol phosphate synthase: trpC (JI748_06165).
5) Indoleglycerol phosphate <=> L-Tryptophan. L-Serine + Indoleglycerol phosphate <=> L-Tryptophan + D-Glyceraldehyde 3-phosphate + H2O (R02722, EC 4.2.1.20). Catalysed by tryptophan synthase alpha chain: JI748_14410; tryptophan synthase beta chain: trpB (JI748_14415).

[Lycopene biosynthesis, geranylgeranyl-PP => lycopene (module M00097, complete in this genome)]
1) Geranylgeranyl diphosphate <=> Prephytoene diphosphate. 2 Geranylgeranyl diphosphate <=> Diphosphate + Prephytoene diphosphate (R02065, EC 2.5.1.32). Catalysed by 15-cis-phytoene synthase: JI748_07420, JI748_12785.
2) Prephytoene diphosphate <=> 15-cis-Phytoene. Prephytoene diphosphate <=> Diphosphate + 15-cis-Phytoene (R04218, EC 2.5.1.32). Catalysed by 15-cis-phytoene synthase: JI748_07420, JI748_12785.
3) 15-cis-Phytoene <=> 15,9'-dicis-Phytofluene. Reaction R09653. No gene is listed for this step.
4) 15,9'-dicis-Phytofluene <=> 9,15,9'-tricis-zeta-Carotene. Reaction R09654. No gene is listed for this step.
5) 9,15,9'-tricis-zeta-Carotene <=> 9,9'-dicis-zeta-Carotene. Reaction R09655. No gene is listed for this step.
6) 9,9'-dicis-zeta-Carotene <=> 7,9,9'-tricis-Neurosporene. Reaction R09656. No gene is listed for this step.
7) 7,9,9'-tricis-Neurosporene <=> 7,9,7',9'-tetracis-Lycopene. Reaction R09658. No gene is listed for this step.
8) 7,9,7',9'-tetracis-Lycopene <=> Lycopene. Reaction R07512. No gene is listed for this step.
9) From the product of step 2: 15-cis-Phytoene <=> all-trans-Phytofluene. 15-cis-Phytoene + Acceptor <=> all-trans-Phytofluene + Reduced acceptor (R09692, EC 1.3.99.28, 1.3.99.29, 1.3.99.31). Catalysed by phytoene desaturase: JI748_12780.
10) all-trans-Phytofluene <=> all-trans-zeta-Carotene. all-trans-Phytofluene + Acceptor <=> all-trans-zeta-Carotene + Reduced acceptor (R04787, EC 1.3.99.28, 1.3.99.29, 1.3.99.31). Catalysed by phytoene desaturase: JI748_12780.
11) all-trans-zeta-Carotene <=> all-trans-Neurosporene. all-trans-zeta-Carotene + Reduced acceptor + Oxygen <=> all-trans-Neurosporene + 2 H2O + Acceptor (R04798, EC 1.3.99.26, 1.3.99.28, 1.3.99.31). Catalysed by phytoene desaturase: JI748_12780.
12) all-trans-Neurosporene <=> Lycopene. all-trans-Neurosporene + Reduced acceptor + Oxygen <=> Lycopene + Acceptor + 2 H2O (R04800, EC 1.3.99.26, 1.3.99.31). Catalysed by phytoene desaturase: JI748_12780.

[Leucine biosynthesis, 2-oxoisovalerate => 2-oxoisocaproate (module M00432, complete in this genome)]
1) 3-Methyl-2-oxobutanoic acid + Acetyl-CoA <=> alpha-Isopropylmalate. alpha-Isopropylmalate + CoA <=> Acetyl-CoA + 3-Methyl-2-oxobutanoic acid + H2O (R01213, EC 2.3.3.13). Catalysed by 2-isopropylmalate synthase: JI748_04260, JI748_08715.
2) alpha-Isopropylmalate <=> (2R,3S)-3-Isopropylmalate. alpha-Isopropylmalate <=> 2-Isopropylmaleate + H2O (R03968, EC 4.2.1.33). Catalysed by 3-isopropylmalate/(R)-2-methylmalate dehydratase large subunit: leuC (JI748_15555); 3-isopropylmalate/(R)-2-methylmalate dehydratase small subunit: leuD (JI748_15900). Then: (2R,3S)-3-Isopropylmalate <=> 2-Isopropylmaleate + H2O (R04001, EC 4.2.1.33). Catalysed by 3-isopropylmalate/(R)-2-methylmalate dehydratase large subunit: leuC; 3-isopropylmalate/(R)-2-methylmalate dehydratase small subunit: leuD.
3) (2R,3S)-3-Isopropylmalate => 4-Methyl-2-oxopentanoate. (2R,3S)-3-Isopropylmalate + NAD+ <=> (2S)-2-Isopropyl-3-oxosuccinate + NADH + H+ (R04426, EC 1.1.1.85). Catalysed by 3-isopropylmalate dehydrogenase: leuB (JI748_15890). Then: 4-Methyl-2-oxopentanoate + CO2 <=> (2S)-2-Isopropyl-3-oxosuccinate (R01652). Non-enzymatic.

[Astaxanthin biosynthesis, beta-carotene => astaxanthin (module M01044, complete in this genome)]
1) beta-Carotene <=> Echinenone. beta-Carotene + 2 Reduced acceptor + 2 Oxygen <=> Echinenone + 2 Acceptor + 3 H2O (R05345, EC 1.14.99.63). Catalysed by beta-carotene/zeaxanthin 4-ketolase: JI748_12795.
2) Echinenone <=> Canthaxanthin. Echinenone + 2 Reduced acceptor + 2 Oxygen <=> Canthaxanthin + 2 Acceptor + 3 H2O (R07563, EC 1.14.99.63). Catalysed by beta-carotene/zeaxanthin 4-ketolase: JI748_12795.
3) Canthaxanthin <=> Phoenicoxanthin. Canthaxanthin + 2 Reduced ferredoxin + H+ + Oxygen <=> Phoenicoxanthin + 2 Oxidized ferredoxin + H2O (R07568, EC 1.14.15.24). Catalysed by beta-carotene 3-hydroxylase: JI748_12790.
4) Phoenicoxanthin <=> Astaxanthin. Phoenicoxanthin + 2 Reduced ferredoxin + H+ + Oxygen <=> Astaxanthin + 2 Oxidized ferredoxin + H2O (R07572, EC 1.14.15.24). Catalysed by beta-carotene 3-hydroxylase: JI748_12790.

[Zeaxanthin biosynthesis, lycopene => beta-carotene => zeaxanthin (module M01045, complete in this genome)]
1) Lycopene <=> gamma-Carotene (R05341, EC 5.5.1.19). Catalysed by lycopene beta-cyclase: crtY (JI748_12775).
2) gamma-Carotene <=> beta-Carotene (R03824, EC 5.5.1.19). Catalysed by lycopene beta-cyclase: crtY.
3) beta-Carotene <=> beta-Cryptoxanthin. beta-Carotene + 2 Reduced ferredoxin + H+ + Oxygen <=> beta-Cryptoxanthin + 2 Oxidized ferredoxin + H2O (R07558, EC 1.14.15.24). Catalysed by beta-carotene 3-hydroxylase: JI748_12790.
4) beta-Cryptoxanthin <=> Zeaxanthin. beta-Cryptoxanthin + 2 Reduced ferredoxin + H+ + Oxygen <=> Zeaxanthin + 2 Oxidized ferredoxin + H2O (R07559, EC 1.14.15.24). Catalysed by beta-carotene 3-hydroxylase: JI748_12790.

[Cysteine biosynthesis, serine => cysteine (module M00021, complete in this genome)]
1) L-Serine <=> O-Acetyl-L-serine. L-Serine + Acetyl-CoA <=> O-Acetyl-L-serine + CoA (R00586, EC 2.3.1.30). Catalysed by serine O-acetyltransferase: cysE (JI748_04960).
2) O-Acetyl-L-serine + Hydrogen sulfide <=> L-Cysteine. O-Acetyl-L-serine + Hydrogen sulfide <=> L-Cysteine + Acetate (R00897, EC 2.5.1.47). Catalysed by cysteine synthase: JI748_07590, JI748_11880.

[C10-C20 isoprenoid biosynthesis, bacteria (module M00364, complete in this genome)]
1) Dimethylallyl diphosphate + Isopentenyl diphosphate <=> Geranyl diphosphate. Dimethylallyl diphosphate + Isopentenyl diphosphate <=> Diphosphate + Geranyl diphosphate (R01658, EC 2.5.1.1). Catalysed by farnesyl diphosphate synthase: JI748_12810, JI748_16820.
2) Geranyl diphosphate + Isopentenyl diphosphate <=> trans,trans-Farnesyl diphosphate. Geranyl diphosphate + Isopentenyl diphosphate <=> Diphosphate + trans,trans-Farnesyl diphosphate (R02003, EC 2.5.1.10). Catalysed by farnesyl diphosphate synthase: JI748_12810, JI748_16820.
3) trans,trans-Farnesyl diphosphate + Isopentenyl diphosphate <=> Geranylgeranyl diphosphate. Reaction R02061. No gene is listed for this step.

[C5 isoprenoid biosynthesis, non-mevalonate pathway (module M00096, partly present)]
1) D-Glyceraldehyde 3-phosphate + Pyruvate <=> 1-Deoxy-D-xylulose 5-phosphate. Pyruvate + D-Glyceraldehyde 3-phosphate <=> 1-Deoxy-D-xylulose 5-phosphate + CO2 (R05636, EC 2.2.1.7). Catalysed by 1-deoxy-D-xylulose-5-phosphate synthase: dxs (JI748_00695).
2) 1-Deoxy-D-xylulose 5-phosphate <=> 2-C-Methyl-D-erythritol 4-phosphate. Reaction R05688. No gene is listed for this step.
3) 2-C-Methyl-D-erythritol 4-phosphate <=> 4-(Cytidine 5'-diphospho)-2-C-methyl-D-erythritol. 2-C-Methyl-D-erythritol 4-phosphate + CTP <=> 4-(Cytidine 5'-diphospho)-2-C-methyl-D-erythritol + Diphosphate (R05633, EC 2.7.7.60). Catalysed by 2-C-methyl-D-erythritol 4-phosphate cytidylyltransferase / 2-C-methyl-D-erythritol 2,4-cyclodiphosphate synthase: JI748_06330.
4) 4-(Cytidine 5'-diphospho)-2-C-methyl-D-erythritol <=> 2-Phospho-4-(cytidine 5'-diphospho)-2-C-methyl-D-erythritol. 4-(Cytidine 5'-diphospho)-2-C-methyl-D-erythritol + ATP <=> 2-Phospho-4-(cytidine 5'-diphospho)-2-C-methyl-D-erythritol + ADP (R05634, EC 2.7.1.148). Catalysed by 4-diphosphocytidyl-2-C-methyl-D-erythritol kinase: JI748_09995.
5) 2-Phospho-4-(cytidine 5'-diphospho)-2-C-methyl-D-erythritol <=> 2-C-Methyl-D-erythritol 2,4-cyclodiphosphate. 2-Phospho-4-(cytidine 5'-diphospho)-2-C-methyl-D-erythritol <=> 2-C-Methyl-D-erythritol 2,4-cyclodiphosphate + CMP (R05637, EC 4.6.1.12). Catalysed by 2-C-methyl-D-erythritol 4-phosphate cytidylyltransferase / 2-C-methyl-D-erythritol 2,4-cyclodiphosphate synthase: JI748_06330.
6) 2-C-Methyl-D-erythritol 2,4-cyclodiphosphate <=> 1-Hydroxy-2-methyl-2-butenyl 4-diphosphate. 2-C-Methyl-D-erythritol 2,4-cyclodiphosphate + 2 Reduced ferredoxin <=> 1-Hydroxy-2-methyl-2-butenyl 4-diphosphate + H2O + 2 Oxidized ferredoxin (R08689, EC 1.17.7.1). Catalysed by (E)-4-hydroxy-3-methylbut-2-enyl-diphosphate synthase: ispG (JI748_16790). Alternatively: 1-Hydroxy-2-methyl-2-butenyl 4-diphosphate + H2O + Oxidized flavodoxin <=> 2-C-Methyl-D-erythritol 2,4-cyclodiphosphate + Reduced flavodoxin (R10859, EC 1.17.7.3). Catalysed by (E)-4-hydroxy-3-methylbut-2-enyl-diphosphate synthase: ispG.
7) 1-Hydroxy-2-methyl-2-butenyl 4-diphosphate <=> Isopentenyl diphosphate. 1-Hydroxy-2-methyl-2-butenyl 4-diphosphate + 2 Reduced ferredoxin + 2 H+ <=> Isopentenyl diphosphate + 2 Oxidized ferredoxin + H2O (R05884, EC 1.17.7.4). Catalysed by 4-hydroxy-3-methylbut-2-en-1-yl diphosphate reductase: ispH (JI748_09945).
8) Isopentenyl diphosphate <=> Dimethylallyl diphosphate (R01123, EC 5.3.3.2). Catalysed by isopentenyl-diphosphate Delta-isomerase: JI748_12815.

[Lysine biosynthesis, DAP aminotransferase pathway, aspartate => lysine (module M00527, partly present)]
1) L-Aspartate <=> 4-Phospho-L-aspartate. ATP + L-Aspartate <=> ADP + 4-Phospho-L-aspartate (R00480, EC 2.7.2.4). Catalysed by aspartate kinase: JI748_17250.
2) 4-Phospho-L-aspartate <=> L-Aspartate 4-semialdehyde. L-Aspartate 4-semialdehyde + Orthophosphate + NADP+ <=> 4-Phospho-L-aspartate + NADPH + H+ (R02291, EC 1.2.1.11). Catalysed by aspartate-semialdehyde dehydrogenase: JI748_16040.
3) L-Aspartate 4-semialdehyde <=> (2S,4S)-4-Hydroxy-2,3,4,5-tetrahydrodipicolinate. L-Aspartate 4-semialdehyde + Pyruvate <=> (2S,4S)-4-Hydroxy-2,3,4,5-tetrahydrodipicolinate + H2O (R10147, EC 4.3.3.7). Catalysed by 4-hydroxy-tetrahydrodipicolinate synthase: JI748_08175, JI748_11000, JI748_12050.
4) (2S,4S)-4-Hydroxy-2,3,4,5-tetrahydrodipicolinate <=> 2,3,4,5-Tetrahydrodipicolinate. 2,3,4,5-Tetrahydrodipicolinate + NAD+ + H2O <=> (2S,4S)-4-Hydroxy-2,3,4,5-tetrahydrodipicolinate + NADH + H+ (R04198, EC 1.17.1.8). Catalysed by 4-hydroxy-tetrahydrodipicolinate reductase: JI748_15355. Alternatively: 2,3,4,5-Tetrahydrodipicolinate + NADP+ + H2O <=> (2S,4S)-4-Hydroxy-2,3,4,5-tetrahydrodipicolinate + NADPH + H+ (R04199, EC 1.17.1.8). Catalysed by 4-hydroxy-tetrahydrodipicolinate reductase: JI748_15355.
5) 2,3,4,5-Tetrahydrodipicolinate <=> LL-2,6-Diaminoheptanedioate. Reaction R07613. No gene is listed for this step.
6) LL-2,6-Diaminoheptanedioate <=> meso-2,6-Diaminoheptanedioate (R02735, EC 5.1.1.7). Catalysed by diaminopimelate epimerase: JI748_15845.
7) meso-2,6-Diaminoheptanedioate <=> L-Lysine. meso-2,6-Diaminoheptanedioate <=> L-Lysine + CO2 (R00451, EC 4.1.1.20). Catalysed by diaminopimelate decarboxylase: lysA (JI748_16925).

[Heme biosynthesis, plants and bacteria, glutamate => heme (module M00121, partly present)]
1) L-Glutamate <=> L-Glutamyl-tRNA(Glu). tRNA(Glu) + L-Glutamate + ATP <=> L-Glutamyl-tRNA(Glu) + Diphosphate + AMP (R05578, EC 6.1.1.17). Catalysed by glutamyl-tRNA synthetase: JI748_05840, JI748_08755.
2) L-Glutamyl-tRNA(Glu) <=> (S)-4-Amino-5-oxopentanoate. Reaction R04109. No gene is listed for this step.
3) (S)-4-Amino-5-oxopentanoate <=> 5-Aminolevulinate. Reaction R02272. No gene is listed for this step.
4) 5-Aminolevulinate <=> Porphobilinogen. 2 5-Aminolevulinate <=> Porphobilinogen + 2 H2O (R00036, EC 4.2.1.24). Catalysed by porphobilinogen synthase: hemB (JI748_08095).
5) Porphobilinogen <=> Hydroxymethylbilane. 4 Porphobilinogen + H2O <=> Hydroxymethylbilane + 4 Ammonia (R00084, EC 2.5.1.61). Catalysed by hydroxymethylbilane synthase: hemC (JI748_15805).
6) Hydroxymethylbilane <=> Uroporphyrinogen III. Hydroxymethylbilane <=> Uroporphyrinogen III + H2O (R03165, EC 4.2.1.75). Catalysed by uroporphyrinogen-III synthase: JI748_15800.
7) Uroporphyrinogen III <=> Coproporphyrinogen III. Uroporphyrinogen III <=> Coproporphyrinogen III + 4 CO2 (R03197, EC 4.1.1.37). Catalysed by uroporphyrinogen decarboxylase: JI748_15455.
8) Coproporphyrinogen III <=> Protoporphyrinogen IX. Coproporphyrinogen III + Oxygen <=> Protoporphyrinogen IX + 2 CO2 + 2 H2O (R03220, EC 1.3.3.3). Catalysed by coproporphyrinogen III oxidase: hemF (JI748_02280).
9) Protoporphyrinogen IX => Protoporphyrin. Protoporphyrinogen IX + 3 Acceptor <=> Protoporphyrin + 3 Reduced acceptor (R12605, EC 1.3.99.-). Catalysed by protoporphyrinogen IX oxidase: JI748_12190, hemJ (JI748_15460).
10) Protoporphyrin <=> Heme. Protoporphyrin + Fe2+ <=> Heme + 2 H+ (R00310, EC 4.98.1.1). Catalysed by protoporphyrin/coproporphyrin ferrochelatase: JI748_02490.

[Siroheme biosynthesis, glutamyl-tRNA => siroheme (module M00846, partly present)]
1) L-Glutamyl-tRNA(Glu) <=> (S)-4-Amino-5-oxopentanoate. Reaction R04109. No gene is listed for this step.
2) (S)-4-Amino-5-oxopentanoate <=> 5-Aminolevulinate. Reaction R02272. No gene is listed for this step.
3) 5-Aminolevulinate <=> Porphobilinogen. Reaction R00036 (hemB), as in step 4 of module M00121.
4) Porphobilinogen <=> Hydroxymethylbilane. Reaction R00084 (hemC), as in step 5 of module M00121.
5) Hydroxymethylbilane <=> Uroporphyrinogen III. Reaction R03165 (JI748_15800), as in step 6 of module M00121.
6) Uroporphyrinogen III <=> Precorrin 2. 2 S-Adenosyl-L-methionine + Uroporphyrinogen III <=> 2 S-Adenosyl-L-homocysteine + Precorrin 2 (R03194, EC 2.1.1.107). Catalysed by uroporphyrin-III C-methyltransferase / precorrin-2 dehydrogenase / sirohydrochlorin ferrochelatase: cobA (JI748_04375).
7) Precorrin 2 <=> Sirohydrochlorin. Precorrin 2 + NAD+ <=> Sirohydrochlorin + NADH + H+ (R03947, EC 1.3.1.76). Catalysed by uroporphyrin-III C-methyltransferase / precorrin-2 dehydrogenase / sirohydrochlorin ferrochelatase: cobA.
8) Sirohydrochlorin <=> Siroheme. Siroheme + 2 H+ <=> Fe2+ + Sirohydrochlorin (R02864, EC 4.99.1.4). Catalysed by uroporphyrin-III C-methyltransferase / precorrin-2 dehydrogenase / sirohydrochlorin ferrochelatase: cobA.

[Glyoxylate cycle (module M00012, partly present)]
1) Acetyl-CoA + Oxaloacetate <=> Citrate. Citrate + CoA <=> Acetyl-CoA + H2O + Oxaloacetate (R00351, EC 2.3.3.1, 2.3.3.5). Catalysed by citrate synthase: gltA (JI748_05835); 2-methylcitrate synthase: prpC (JI748_16515).
2) Citrate <=> cis-Aconitate. Citrate <=> cis-Aconitate + H2O (R01325, EC 4.2.1.3). Catalysed by aconitate hydratase A / 2-methylisocitrate dehydratase: acnA (JI748_15620).
3) cis-Aconitate <=> Isocitrate. Isocitrate <=> cis-Aconitate + H2O (R01900, EC 4.2.1.3). Catalysed by aconitate hydratase A / 2-methylisocitrate dehydratase: acnA.
4) Isocitrate <=> Glyoxylate. Reaction R00479. No gene is listed for this step.
5) Acetyl-CoA + Glyoxylate <=> (S)-Malate. (S)-Malate + CoA <=> Acetyl-CoA + H2O + Glyoxylate (R00472, EC 2.3.3.9). Catalysed by malate synthase: JI748_02195.
6) (S)-Malate <=> Oxaloacetate. (S)-Malate + NAD+ <=> Oxaloacetate + NADH + H+ (R00342, EC 1.1.1.37). Catalysed by malate dehydrogenase: mdh (JI748_01760).

[Ubiquinone biosynthesis, prokaryotes, chorismate (+ polyprenyl-PP) => ubiquinol (module M00117, partly present)]
1) Chorismate <=> 4-Hydroxybenzoate. Reaction R01302. No gene is listed for this step.
2) 4-Hydroxybenzoate + all-trans-Polyprenyl diphosphate <=> 4-Hydroxy-3-polyprenylbenzoate. all-trans-Polyprenyl diphosphate + 4-Hydroxybenzoate <=> 4-Hydroxy-3-polyprenylbenzoate + Diphosphate (R05000, EC 2.5.1.39). Catalysed by 4-hydroxybenzoate polyprenyltransferase: JI748_10270.
3) 4-Hydroxy-3-polyprenylbenzoate <=> 2-Polyprenylphenol. Reaction R04985. No gene is listed for this step.
4) 2-Polyprenylphenol <=> 2-Polyprenyl-6-hydroxyphenol. Reaction R08768. No gene is listed for this step.
5) 2-Polyprenyl-6-hydroxyphenol <=> 2-Polyprenyl-6-methoxyphenol. 2-Polyprenyl-6-hydroxyphenol + S-Adenosyl-L-methionine <=> 2-Polyprenyl-6-methoxyphenol + S-Adenosyl-L-homocysteine (R08769, EC 2.1.1.222). Catalysed by 2-polyprenyl-6-hydroxyphenyl methylase / 3-demethylubiquinone-9 3-methyltransferase: ubiG (JI748_17235).
6) 2-Polyprenyl-6-methoxyphenol <=> 2-Methoxy-6-all-trans-polyprenyl-1,4-benzoquinol. 2-Polyprenyl-6-methoxyphenol + Oxygen <=> 2-Methoxy-6-all-trans-polyprenyl-1,4-benzoquinol + H2O (R12658, EC 1.14.13.-). Catalysed by 2-octaprenyl-6-methoxyphenol hydroxylase: JI748_06710, JI748_14070.
7) 2-Methoxy-6-all-trans-polyprenyl-1,4-benzoquinol <=> 5-Methoxy-2-methyl-3-(all-trans-polyprenyl)benzene-1,4-diol. S-Adenosyl-L-methionine + 2-Methoxy-6-all-trans-polyprenyl-1,4-benzoquinol <=> S-Adenosyl-L-homocysteine + 5-Methoxy-2-methyl-3-(all-trans-polyprenyl)benzene-1,4-diol (R09737, EC 2.1.1.201). Catalysed by demethylmenaquinone methyltransferase / 2-methoxy-6-polyprenyl-1,4-benzoquinol methylase: ubiE (JI748_14210).
8) 5-Methoxy-2-methyl-3-(all-trans-polyprenyl)benzene-1,4-diol <=> 3-Demethylubiquinol. Reaction R12067. No gene is listed for this step.
9) 3-Demethylubiquinol <=> Ubiquinol. S-Adenosyl-L-methionine + 3-Demethylubiquinol <=> S-Adenosyl-L-homocysteine + Ubiquinol (R12657, EC 2.1.1.64). Catalysed by 2-polyprenyl-6-hydroxyphenyl methylase / 3-demethylubiquinone-9 3-methyltransferase: ubiG.

[Threonine biosynthesis, aspartate => homoserine => threonine (module M00018, partly present)]
1) L-Aspartate <=> 4-Phospho-L-aspartate. Reaction R00480 (JI748_17250), as in step 1 of module M00527.
2) 4-Phospho-L-aspartate <=> L-Aspartate 4-semialdehyde. Reaction R02291 (JI748_16040), as in step 2 of module M00527.
3) L-Aspartate 4-semialdehyde <=> L-Homoserine. L-Homoserine + NAD+ <=> L-Aspartate 4-semialdehyde + NADH + H+ (R01773, EC 1.1.1.3). Catalysed by homoserine dehydrogenase: JI748_07805. Alternatively: L-Homoserine + NADP+ <=> L-Aspartate 4-semialdehyde + NADPH + H+ (R01775, EC 1.1.1.3). Catalysed by homoserine dehydrogenase: JI748_07805.
4) L-Homoserine <=> O-Phospho-L-homoserine. Reaction R01771. No gene is listed for this step.
5) O-Phospho-L-homoserine <=> L-Threonine. O-Phospho-L-homoserine + H2O <=> L-Threonine + Orthophosphate (R01466, EC 4.2.3.1). Catalysed by threonine synthase: JI748_10180.

[Trehalose biosynthesis, D-glucose-1P => trehalose (module M00565, partly present)]
1) D-Glucose 1-phosphate <=> ADP-glucose. ATP + D-Glucose 1-phosphate <=> Diphosphate + ADP-glucose (R00948, EC 2.7.7.27). Catalysed by glucose-1-phosphate adenylyltransferase: glgC (JI748_03680).
2) ADP-glucose <=> Amylose. ADP-glucose + Amylose <=> ADP + Amylose (R02421, EC 2.4.1.21). Catalysed by starch synthase: glgA (JI748_03685).
3) Amylose <=> Starch (R02110, EC 2.4.1.18). Catalysed by 1,4-alpha-glucan branching enzyme: glgB (JI748_03675), JI748_12985, treZ (JI748_13175).
4) Starch <=> Maltodextrin. Reaction R11261. No gene is listed for this step.
5) Maltodextrin <=> 1-alpha-D-[(1->4)-alpha-D-Glucosyl](n-1)-alpha-D-glucopyranoside (R01824, EC 5.4.99.15). Catalysed by (1->4)-alpha-D-glucan 1-alpha-D-glucosylmutase: treY (JI748_04350).
6) 1-alpha-D-[(1->4)-alpha-D-Glucosyl](n-1)-alpha-D-glucopyranoside <=> alpha,alpha-Trehalose. 1-alpha-D-[(1->4)-alpha-D-Glucosyl](n-1)-alpha-D-glucopyranoside + H2O <=> alpha,alpha-Trehalose + Maltodextrin (R11256, EC 3.2.1.141). Catalysed by maltooligosyltrehalose trehalohydrolase: treZ (JI748_08265).

[Ornithine-ammonia cycle (module M00978, partly present)]
1) Ammonia <=> L-Glutamine. ATP + L-Glutamate + Ammonia <=> ADP + Orthophosphate + L-Glutamine (R00253, EC 6.3.1.2). Catalysed by glutamine synthetase: glnA (JI748_07220).
2) L-Glutamine <=> Carbamoyl phosphate. 2 ATP + L-Glutamine + HCO3- + H2O <=> 2 ADP + Orthophosphate + L-Glutamate + Carbamoyl phosphate (R00575, EC 6.3.5.5). Catalysed by carbamoyl-phosphate synthase large subunit: carB (JI748_02725); carbamoyl-phosphate synthase small subunit: carA (JI748_02850).
3) Carbamoyl phosphate <=> L-Citrulline. Carbamoyl phosphate + L-Ornithine <=> Orthophosphate + L-Citrulline (R01398, EC 2.1.3.3). Catalysed by ornithine carbamoyltransferase: argF (JI748_13020).
4) L-Citrulline <=> N-(L-Arginino)succinate. ATP + L-Citrulline + L-Aspartate <=> AMP + Diphosphate + N-(L-Arginino)succinate (R01954, EC 6.3.4.5). Catalysed by argininosuccinate synthase: JI748_15685.
5) N-(L-Arginino)succinate <=> L-Arginine. N-(L-Arginino)succinate <=> Fumarate + L-Arginine (R01086, EC 4.3.2.1). Catalysed by argininosuccinate lyase: argH (JI748_16935).
6) L-Arginine <=> CO2 + Ammonia. Reaction R13308. No gene is listed for this step.

[Lutein biosynthesis, plants, lycopene => lutein (module M01040, partly present)]
1) Lycopene <=> delta-Carotene. Reaction R06963. No gene is listed for this step.
2) delta-Carotene <=> alpha-Carotene (R06962, EC 5.5.1.19). Catalysed by lycopene beta-cyclase: crtY.
3) alpha-Carotene <=> Zeinoxanthin. alpha-Carotene + 2 Reduced ferredoxin + H+ + Oxygen <=> Zeinoxanthin + 2 Oxidized ferredoxin + H2O (R07530, EC 1.14.15.24). Catalysed by beta-carotene 3-hydroxylase: JI748_12790.
4) Zeinoxanthin <=> Lutein. Reaction R07531. No gene is listed for this step.

[Further reactions]
  Acetyl-CoA <=> Acetoacetyl-CoA. 2 Acetyl-CoA <=> CoA + Acetoacetyl-CoA (R00238, EC 2.3.1.9). Catalysed by acetyl-CoA C-acetyltransferase: JI748_00600.
  (5S,6S)-6-Amino-5-hydroxycyclohexa-1,3-diene-1-carboxylate <=> (1R,6S)-6-Amino-5-oxocyclohex-2-ene-1-carboxylate (R09707, EC 5.3.3.17). Catalysed by trans-2,3-dihydro-3-hydroxyanthranilate isomerase: JI748_04255.
  Glyoxylate + L-Glutamate <=> 2-Oxoglutarate + Glycine. Glycine + 2-Oxoglutarate <=> Glyoxylate + L-Glutamate (R00372, EC 2.6.1.44). Catalysed by alanine-glyoxylate transaminase / serine-glyoxylate transaminase / serine-pyruvate transaminase: JI748_11695.
  Glycine <=> L-Serine. 5,10-Methylenetetrahydrofolate + Glycine + H2O <=> Tetrahydrofolate + L-Serine (R00945, EC 2.1.2.1). Catalysed by glycine hydroxymethyltransferase: JI748_08065.
  L-Serine + Glyoxylate <=> Hydroxypyruvate + Glycine (R00588, EC 2.6.1.45). Catalysed by alanine-glyoxylate transaminase / serine-glyoxylate transaminase / serine-pyruvate transaminase: JI748_11695.
  Hydroxypyruvate <=> D-Glycerate. D-Glycerate + NAD+ <=> Hydroxypyruvate + NADH + H+ (R01388, EC 1.1.1.26, 1.1.1.81). Catalysed by glyoxylate reductase: JI748_13915; glyoxylate/hydroxypyruvate reductase: JI748_11220, JI748_12390.
  Hydroxypyruvate <=> D-Glycerate. D-Glycerate + NADP+ <=> Hydroxypyruvate + NADPH + H+ (R01392, EC 1.1.1.79, 1.1.1.81). Catalysed by glyoxylate/hydroxypyruvate reductase: JI748_11220, JI748_12390.
  Glycine <=> Ammonia. Glycine + Tetrahydrofolate + NAD+ <=> 5,10-Methylenetetrahydrofolate + Ammonia + CO2 + NADH + H+ (R01221, EC 1.4.1.27). Catalysed by glycine cleavage system P protein (glycine dehydrogenase) subunit 1: gcvPA (JI748_10135); glycine cleavage system P protein (glycine dehydrogenase) subunit 2: gcvPB (JI748_10140); dihydrolipoyl dehydrogenase: JI748_01800, lpdA (JI748_06355); glycine cleavage system T protein (aminomethyltransferase): gcvT (JI748_10125); glycine cleavage system H protein: gcvH (JI748_10130).
  Riboflavin <=> FMN. ATP + Riboflavin <=> ADP + FMN (R00549, EC 2.7.1.26). Catalysed by riboflavin kinase / FMN adenylyltransferase: JI748_10565.
  FMN <=> FAD. ATP + FMN <=> Diphosphate + FAD (R00161, EC 2.7.7.2). Catalysed by riboflavin kinase / FMN adenylyltransferase: JI748_10565.
  Demethylmenaquinol <=> Menaquinol. Demethylmenaquinol + S-Adenosyl-L-methionine <=> Menaquinol + S-Adenosyl-L-homocysteine (R09736, EC 2.1.1.163). Catalysed by demethylmenaquinone methyltransferase / 2-methoxy-6-polyprenyl-1,4-benzoquinol methylase: ubiE.
  D-Mannose 6-phosphate <=> D-Mannose 1-phosphate (R01818, EC 5.4.2.8). Catalysed by phosphomannomutase: JI748_05035.
  D-Mannose 1-phosphate <=> GDP-mannose. GTP + D-Mannose 1-phosphate <=> Diphosphate + GDP-mannose (R00885, EC 2.7.7.13). Catalysed by mannose-1-phosphate guanylyltransferase: JI748_05100.
  L-Galactose <=> L-Galactono-1,4-lactone. L-Galactose + NAD+ <=> L-Galactono-1,4-lactone + NADH + H+ (R07675, EC 1.1.1.122). Catalysed by D-threo-aldose 1-dehydrogenase: JI748_16410.
  Glycine <=> 5-Aminolevulinate. Succinyl-CoA + Glycine <=> 5-Aminolevulinate + CoA + CO2 (R00830, EC 2.3.1.37). Catalysed by 5-aminolevulinate synthase: hemA (JI748_12245).
  Anthraniloyl-CoA <=> 2-Methylquinolin-4-ol. Anthraniloyl-CoA + 2 Malonyl-CoA <=> 2-Methylquinolin-4-ol + 3 CO2 + 3 CoA (R12049, EC 2.3.1.-). Catalysed by acyl carrier protein: JI748_08395.
  Indoleglycerol phosphate <=> Indole. Indoleglycerol phosphate <=> Indole + D-Glyceraldehyde 3-phosphate (R02340, EC 4.2.1.20). Catalysed by tryptophan synthase alpha chain: JI748_14410; tryptophan synthase beta chain: trpB.
  L-Methionine <=> S-Adenosyl-L-methionine. Orthophosphate + Diphosphate + S-Adenosyl-L-methionine <=> ATP + L-Methionine + H2O (R00177, EC 2.5.1.6). Catalysed by S-adenosylmethionine synthetase: JI748_14520.
  2-Dehydropantoate <=> (R)-Pantoate. (R)-Pantoate + NADP+ <=> 2-Dehydropantoate + NADPH + H+ (R02472, EC 1.1.1.169). Catalysed by 2-dehydropantoate 2-reductase: JI748_11245.
  Prephenate <=> Phenylpyruvate. Prephenate <=> Phenylpyruvate + H2O + CO2 (R01373, EC 4.2.1.51). Catalysed by prephenate dehydratase: JI748_12380.
  Phenylpyruvate <=> L-Phenylalanine. L-Phenylalanine + 2-Oxoglutarate <=> Phenylpyruvate + L-Glutamate (R00694, EC 2.6.1.1, 2.6.1.9). Catalysed by aspartate aminotransferase: JI748_02575, JI748_07180; aspartate aminotransferase: JI748_10715; histidinol-phosphate aminotransferase: JI748_04270, JI748_16875.
  L-Arogenate <=> L-Tyrosine. L-Arogenate + NAD+ <=> L-Tyrosine + CO2 + NADH + H+ (R00732, EC 1.3.1.43). Catalysed by cyclohexadieny/prephenate dehydrogenase: JI748_16880.
  L-Arogenate <=> L-Phenylalanine. L-Arogenate <=> L-Phenylalanine + H2O + CO2 (R00691, EC 4.2.1.51). Catalysed by prephenate dehydratase: JI748_12380.
  3-Dehydroshikimate <=> 3,4-Dihydroxybenzoate. 3-Dehydroshikimate <=> 3,4-Dihydroxybenzoate + H2O (R01627, EC 4.2.1.118). Catalysed by 3-dehydroshikimate dehydratase: JI748_03135.
  L-Glutamate + L-Cysteine => gamma-L-Glutamyl-L-cysteine. ATP + L-Glutamate + L-Cysteine <=> ADP + Orthophosphate + gamma-L-Glutamyl-L-cysteine (R00894, EC 6.3.2.2). Catalysed by glutamate---cysteine ligase: JI748_10280.
  trans,trans-Farnesyl diphosphate <=> di-trans,poly-cis-Undecaprenyl diphosphate. trans,trans-Farnesyl diphosphate + 8 Isopentenyl diphosphate <=> di-trans,poly-cis-Undecaprenyl diphosphate + 8 Diphosphate (R06447, EC 2.5.1.31). Catalysed by undecaprenyl diphosphate synthase: JI748_05795.
  trans,trans-Farnesyl diphosphate <=> all-trans-Octaprenyl diphosphate. trans,trans-Farnesyl diphosphate + 5 Isopentenyl diphosphate <=> all-trans-Octaprenyl diphosphate + 5 Diphosphate (R09248, EC 2.5.1.90). Catalysed by octaprenyl-diphosphate synthase: JI748_09990.
  Acyl-carrier protein + Malonyl-CoA <=> Malonyl-[acyl-carrier protein]. Malonyl-CoA + Acyl-carrier protein <=> CoA + Malonyl-[acyl-carrier protein] (R01626, EC 2.3.1.39). Catalysed by [acyl-carrier-protein] S-malonyltransferase: fabD (JI748_08405).
